iNF517 (Lactobacillus_reuteri_MM41A_GEM): genome-scale metabolic model of Lactococcus cremoris subsp. cremoris MG1363

The model has 740 reactions, 650 metabolites and 525 genes. Metabolites by compartment: cytosol 545, extracellular space 105.
The model file names no subsystems; reactions are grouped by the subsystem or pathway that their identifiers have in BiGG, VMH, KEGG or MetaCyc, so a group may be only a fragment of its pathway.

Subsystems (reactions, genes):
- Exchange and demand reactions: 105, 0
- Reactions with no subsystem: 97, 56
- Transport: 71, 75
- Nucleotide Salvage Pathway: 54, 30
- Cofactor and Prosthetic Group Biosynthesis: 42, 42
- Alternate Carbon Metabolism: 36, 35
- Transport, extracellular: 33, 10
- Purine and Pyrimidine Biosynthesis: 22, 31
- Cell Envelope Biosynthesis: 21, 20
- Tyrosine, Tryptophan, and Phenylalanine Metabolism: 18, 21
- Amino Acid Metabolism: 17, 6
- Glycolysis / Gluconeogenesis: 16, 27
- tRNA charging: 16, 22
- Arginine and proline metabolism: 14, 15
- Methionine Metabolism: 14, 9
- Valine, leucine, and isoleucine metabolism: 12, 9
- Threonine and Lysine Metabolism: 11, 10
- Amino acids and related molecules: 10, 10
- Folate Metabolism: 10, 8
- Pentose phosphate pathway: 9, 11
- Glycerophospholipid metabolism: 7, 4
- Pyruvate metabolism: 6, 8
- Alanine and Aspartate Metabolism: 6, 7
- Histidine metabolism: 6, 7
- Glycine and Serine Metabolism: 5, 7
- Citric Acid Cycle: 4, 4
- Carbohydrates and related molecules: 4, 4
- Sterol Biosynthesis: 4, 4
- Peptidoglycan Metabolism: 4, 5
- Membrane Lipid Metabolism: 3, 8
- Butanoate metabolism: 3, 2
- Nucleotide Metabolism: 3, 4
- Central Metabolism: 3, 2
- Cysteine Metabolism: 3, 4
- Pyrimidine metabolism: 3, 2
- Glutamate metabolism: 3, 4
- Valine, leucine and isoleucine degradation: 3, 4
- Thiamine metabolism: 3, 6
- Carbohydrate Metabolism: 2, 3
- Nucleotides and nucleic acids: 2, 2
- Membrane bioenergetics: 2, 6
- Purine metabolism: 2, 2
- Riboflavin metabolism: 2, 2
- Starch and sucrose metabolism: 2, 3
- Ubiquinone and other terpenoid-quinone biosynthesis: 1, 1
- Complex Alcohol Metabolism: 1, 0
- IMP Biosynthesis: 1, 2
- Tryptophan metabolism: 1, 1
- ATP-driven transport: 1, 3
- Biomass and maintenance functions: 1, 0
- Nitrogen metabolism: 1, 2
- Transport, Inner Membrane: 1, 5
- Benzoate degradation: 1, 2
- Folate biosynthesis: 1, 1
- Other function: 1, 1
- Teichoic acid biosynthesis: 1, 1
- Galactose metabolism: 1, 1
- Putative Transporters: 1, 1
- Glutathione metabolism: 1, 1
- Cholesterol metabolism: 1, 1
- Nicotinate and nicotinamide metabolism: 1, 1
- Other: 1, 0
- Transport of unknown mechanism: 1, 0
- TCA cycle: 1, 1
- Aromatic Compounds Degradation, Phenylacetyl CoA Catabolom: 1, 1
- Anaplerotic Reactions: 1, 1
- Vitamins and Cofactor Biosynthesis: 1, 1
- PEP-dependent transporter: 1, 2
- ROS Detoxification: 1, 1
- Glycogen and sucrose metabolism: 1, 0
- Oxidative Phosphorylation: 1, 2

Biomass reaction Biomass equation LLA specific: 0.0064 Polysaccharide units Lactis specific + 0.00074 DNA composition lactis specific + 0.00015 Lipoteichoic acid n16 with 0 38 ala and 062 gal + 0.119 Peptidoglycan + 0.004201 Protein for biomass lactis specific v3 + 0.00329 RNA biosynthesis lactis + 39.4 ATP + 0.000138 Cardiolipin lactis specific + 0.0002 Coenzyme A + 9.6e-05 Diglucosyl 1 2 diacylglycerol + 39.4 H2O + 1.3e-05 1 lysyl phosphatidyl glycerol lactis specific + 1.3e-05 Monoglucosyl 1 2 diacylglycerol + 0.002 Nicotinamide adenine dinucleotide + 6.1e-05 Phospatidylglycerol Lactis specific + 1e-05 5,6,7,8-Tetrahydrofolate + 1e-05 Thiamine diphosphate + 0.0002 Undecaprenyl diphosphate => 39.4 ADP + 39.4 H+ + 39.4 Phosphate

Biomass reaction Biomass equation LLA specific: 0.0064 Polysaccharide units Lactis specific + 0.00074 DNA composition lactis specific + 0.00015 Lipoteichoic acid n16 with 0 38 ala and 062 gal + 0.119 Peptidoglycan + 0.004201 Protein for biomass lactis specific v3 + 0.00329 RNA biosynthesis lactis + 0.000138 Cardiolipin lactis specific + 0.0002 Coenzyme A + 9.6e-05 Diglucosyl 1 2 diacylglycerol + H2O + 1.3e-05 1 lysyl phosphatidyl glycerol lactis specific + 1.3e-05 Monoglucosyl 1 2 diacylglycerol + 0.002 Nicotinamide adenine dinucleotide + 6.1e-05 Phospatidylglycerol Lactis specific + 1e-05 5,6,7,8-Tetrahydrofolate + 1e-05 Thiamine diphosphate + 0.0002 Undecaprenyl diphosphate =>